EMBL GEMs Clostridium aceticum DSM 1496: Pyrimidine metabolism
Organism: Clostridium aceticum DSM 1496
3 reactions and 3 genes.
The model file names no subsystems; reactions are grouped by the subsystem or pathway that their identifiers have in BiGG, VMH, KEGG or MetaCyc, so a group may be only a fragment of its pathway.

1. DCMP deaminase, EC 3.5.4.12
   DCMP + H+ + H2O <=> DUMP + Ammonium  (cytosol)
   Genes: WP_044826059.1

2. Pyrimidine-nucleoside phosphorylase (cytosine), EC 2.4.2.2
   Cytosine + Alpha-D-Ribose 1-phosphate => Cytidine + Phosphate  (cytosol)
   Genes: WP_044824016.1

3. Uridine kinase (ITP:Uridine), EC 2.7.1.48
   ITP + Uridine => H+ + IDP + UMP  (cytosol)
   Genes: WP_082058092.1

Genes: WP_044826059.1, WP_044824016.1, WP_082058092.1